One subsystem of GCA_014131695.1 (dienerlab/2026_strain_course), a genome-scale metabolic model of an organism or community that the file does not name: 3 reactions and 1 gene.

1. 5,6-Dihydrouracil:NADP+ oxidoreductase, EC 1.3.1.2
   NADP + Hydrouracil <-> H+ + NADPH + Uracil  (cytosol)
   Genes: CP036346_1_2689

2. 5,6-Dihydrothymine:NADP+ oxidoreductase, EC 1.3.1.2
   NADP + Dihydrothymine <-> H+ + NADPH + Thymine  (cytosol)
   Genes: CP036346_1_2689

3. 5,6-dihydro-5-fluorouracil:NADP+ 5-oxidoreductase, EC 1.3.1.2
   H+ + NADPH + 5-FU <-> NADP + 5-Fluorodihydrouracil  (cytosol)
   Genes: CP036346_1_2689

Subsystem: uracil degradation I (reductive)